Glycolysis / Gluconeogenesis in an organism or community that the file does not name
Subsystem of SRR9205553.asm1 (Gibbons-Lab/2021_microbiome_course_data), a genome-scale metabolic model of an organism or community that the file does not name. It holds 29 reactions and 47 genes.
The model file names no subsystems; reactions are grouped by the subsystem or pathway that their identifiers have in BiGG, VMH, KEGG or MetaCyc, so a group may be only a fragment of its pathway.

1. Alcohol dehydrogenase (ethanol, NADP) (ALCD2y), EC 1.1.1.1, 1.1.1.184, 1.1.1.2, 1.1.1.21, 1.1.1.71
   Ethanol + Nicotinamide adenine dinucleotide phosphate <-> Acetaldehyde + H+ + Nicotinamide adenine dinucleotide phosphate - reduced  (cytosol)
   Genes: k141_14_89

2. Enolase (ENO), EC 4.2.1.11
   D-Glycerate 2-phosphate <-> H2O + Phosphoenolpyruvate  (cytosol)
   Genes: k141_42_107

3. Pyruvate kinase (PYK), EC 2.7.1.40
   ADP + H+ + Phosphoenolpyruvate -> ATP + Pyruvate  (cytosol)
   Genes: k141_103_71 or k141_59_10

4. L-lactate dehydrogenase (LDH_L), EC 1.1.1.27
   L-Lactate + Nicotinamide adenine dinucleotide <-> H+ + Nicotinamide adenine dinucleotide - reduced + Pyruvate  (cytosol)
   Genes: k141_23_239

5. Pyruvate dehydrogenase (PDH), EC 1.2.1.51, 1.2.4.1, 1.8.1.4, 2.3.1.12
   Coenzyme A + Nicotinamide adenine dinucleotide + Pyruvate -> Acetyl-CoA + CO2 + Nicotinamide adenine dinucleotide - reduced  (cytosol)
   Genes: k141_103_365 or k141_20_31 or (k141_103_365 and k141_20_31) or (k141_103_365 and k141_20_32) or (k141_103_365 and k141_20_31 and k141_20_32) or (k141_20_29 and k141_20_31 and k141_20_32) or (k141_20_31 and k141_20_32 and k141_94_3)

6. Pyruvate-ferredoxin oxidoreductase (POR_syn), EC 1.2.7.1, 1.2.7.11
   Coenzyme A + 2 Oxidized ferredoxin + Pyruvate -> Acetyl-CoA + CO2 + 2 Reduced ferredoxin + H+  (cytosol)
   Genes: k141_56_3 or (k141_20_42 and k141_20_43 and k141_20_45 and k141_56_3)

7. Glucose-1-phosphatase (G1PP), EC 3.1.3.10
   D-Glucose 1-phosphate + H2O -> D-Glucose + Phosphate  (cytosol)
   Genes: k141_59_2 or k141_76_27

8. Aldose 1-epimerase (glucose) (GALM1)
   D-Glucose (glc__bD_c) <-> D-Glucose (glc__D_c)  (cytosol)
   Genes: k141_25_26

9. GalMr_2
   Alpha D-glucose <-> D-Glucose  (cytosol)
   Genes: k141_95_72

10. Hexokinase (D-glucose:ATP) (HEX1), EC 2.7.1.1, 2.7.1.2
   ATP + D-Glucose -> ADP + D-Glucose 6-phosphate + H+  (cytosol)
   Genes: k141_1_36 or k141_42_28 or k141_96_116

11. Glucose-6-phosphate phosphatase (G6PP), EC 3.1.3.58, 3.1.3.9
   D-Glucose 6-phosphate + H2O -> D-Glucose + Phosphate  (cytosol)
   Genes: k141_75_36

12. Glucose-6-phosphate isomerase (PGI), EC 5.3.1.9
   D-Glucose 6-phosphate <-> D-Fructose 6-phosphate  (cytosol)
   Genes: k141_113_282

13. Fructose 6-phosphate aldolase (F6PA), EC 4.1.2
   D-Fructose 6-phosphate <-> Dihydroxyacetone + Glyceraldehyde 3-phosphate  (cytosol)
   Genes: k141_117_92

14. Fructose-bisphosphate aldolase (FBA), EC 4.1.2.13
   D-Fructose 1,6-bisphosphate <-> Dihydroxyacetone phosphate + Glyceraldehyde 3-phosphate  (cytosol)
   Genes: k141_113_58 or k141_117_38

15. Triose-phosphate isomerase (TPI), EC 5.3.1.1
   Dihydroxyacetone phosphate <-> Glyceraldehyde 3-phosphate  (cytosol)
   Genes: k141_117_60 or k141_23_217

16. Glyceraldehyde-3-phosphate dehydrogenase (GAPD), EC 1.2.1.12, 1.2.1.59
   Glyceraldehyde 3-phosphate + Nicotinamide adenine dinucleotide + Phosphate <-> 3-Phospho-D-glyceroyl phosphate + H+ + Nicotinamide adenine dinucleotide - reduced  (cytosol)
   Genes: k141_21_91

17. Phosphoglycerate kinase (PGK), EC 2.7.2.3
   3-Phospho-D-glycerate + ATP <-> 3-Phospho-D-glyceroyl phosphate + ADP  (cytosol)
   Genes: k141_117_60

18. Glucose 6 phosphate isomerase (G6PI3), EC 5.3.1.9
   Beta D glucose 6 phosphate <-> D-Fructose 6-phosphate  (cytosol)
   Genes: k141_113_282

19. Phosphofructokinase (PFK), EC 2.7.1.11
   ATP + D-Fructose 6-phosphate -> ADP + D-Fructose 1,6-bisphosphate + H+  (cytosol)
   Genes: k141_113_54 or k141_20_27 or k141_22_128 or k141_59_8 or (k141_113_54 and k141_22_128)

20. Fructose-bisphosphatase (FBP), EC 3.1.3.11
   D-Fructose 1,6-bisphosphate + H2O -> D-Fructose 6-phosphate + Phosphate  (cytosol)
   Genes: k141_59_2 or k141_73_25 or k141_89_355

21. Glucose-6-phosphateisomerase,glycosome (PGI1c)
   Alpha-D-glucose 6 phosphate <-> D-Fructose 6-phosphate  (cytosol)
   Genes: k141_113_282

22. Glycine-cleavage complex (GCCc), EC 1.8.1.4
   Dihydrolipolprotein H2S2X + Nicotinamide adenine dinucleotide -> H+ + Lipoylprotein S2X + Nicotinamide adenine dinucleotide - reduced  (cytosol)
   Genes: k141_103_365 or k141_94_3 or (k141_103_365 and k141_1_56 and k141_89_274)

23. Glucose-1-phosphate adenylyltransferase (GLGC), EC 2.7.7.27
   ATP + D-Glucose 1-phosphate + H+ -> ADPglucose + Diphosphate  (cytosol)
   Genes: k141_117_95 or k141_22_7 or k141_25_61

24. Glucokinase/hexokinase (glc-A) (GLUKA_1)
   ATP + Alpha D-glucose -> ADP + Alpha-D-glucose 6 phosphate + H+  (cytosol)
   Genes: k141_42_28

25. Phosphoglucomutase (PGCM), EC 5.4.2.2, 5.4.2.5
   D-Glucose 1-phosphate <-> Alpha-D-glucose 6 phosphate  (cytosol)
   Genes: k141_26_6

26. Phosphoenolpyruvate carboxykinase (GTP) (PEPCK_re), EC 4.1.1.32
   GTP + Oxaloacetate -> CO2 + GDP + Phosphoenolpyruvate  (cytosol)
   Genes: k141_73_50

27. Phosphoglycerate mutase (PGM), EC 5.4.2.1, 5.4.2.11, 5.4.2.12
   D-Glycerate 2-phosphate <-> 3-Phospho-D-glycerate  (cytosol)
   Genes: k141_113_57 or k141_113_7 or k141_117_90 or k141_59_80

28. 1,4-alpha-glucan branching enzyme (glycogen -> bglycogen) (GLBRAN2), EC 2.4.1.18
   Glycogen C6H10O5 -> Branching glycogen  (cytosol)
   Genes: k141_32_172

29. Glycogen debranching enzyme (bglycogen -> glycogen) (GLDBRAN2), EC 2.4.1.18
   Branching glycogen -> Glycogen C6H10O5  (cytosol)